MGYG000313261.gff (ParkinsonLab/ChickenGIT_modeling): acrylate degradation
Organism: an organism or community that the file does not name
3 reactions and 1 gene.

reaction | equation | compartment | EC | gene rule | PMID
rxn00501_c0: 3-Oxopropanoate:NAD+ oxidoreductase (decarboxylating, CoA-acetylating) | NAD + CoA + 3-Oxopropanoate → NADH + Acetyl-CoA + CO2 | cytosol | 1.2.1.18 | MGYG000313261_28_11378_9951 | -
rxn00502_c0: 3-Oxopropanoate:NADP+ oxidoreductase (decarboxylating, CoA-acetylating) | CoA + NADP + 3-Oxopropanoate → Acetyl-CoA + NADPH + CO2 | cytosol | 1.2.1.18 | MGYG000313261_28_11378_9951 | -
rxn00532_c0: 3-oxopropanoate:NADP+ oxidoreductase (CoA-malonylating) | CoA + NADP + 3-Oxopropanoate ⇌ H+ + NADPH + Malonyl-CoA | cytosol | 1.2.1.18 | MGYG000313261_28_11378_9951 | -